# Protein export - Bacillus thuringiensis Al Hakam
KEGG pathway btl03060
Organism: Bacillus thuringiensis Al Hakam (Prokaryotes > Bacteria > Bacilli > Bacillus)
Genes are placed on KEGG's reference pathway by orthology. The organism may not use every step.
Class: Genetic Information Processing > Folding, sorting and degradation

The protein export is the active transport of proteins from the cytoplasm to the exterior of the cell, or to the periplasmic compartment in Gram-negative bacteria. The sec dependent pathway is the general protein export system that transports newly synthesized proteins into or across the cell membrane. The translocation channel is formed from a conserved trimeric membrane protein complex, called the Sec61/SecY complex. The twin-arginine translocation (Tat) pathway is another protein transport system that transports folded proteins in bacteria, archaea, and chloroplasts. Many Tat systems comprise three functionally different membrane proteins, TatA, TatB, and TatC, but TatA and TatE seem to have overlapping functions, with TatA having by far the more important role.

## Genes
  secY (BALH_0128): protein translocase subunit secY/sec61 alpha [K03076]
  BALH_2457: protein translocase subunit secY/sec61 alpha [K03076]
  secDF (BALH_3992): protein translocase subunit secD [K12257]
  yajC (BALH_3996): protein translocase subunit yajC [K03210]
  spoIIIJ (BALH_4558): stage III sporulation protein J [K03217]
  spoIIIJ (BALH_4993): protein translocase subunit yidC [K03217]
  BALH_0795: protein translocase subunit secA [K03070; EC 7.4.2.8]
  secA (BALH_4684): protein translocase subunit secA [K03070; EC 7.4.2.8]
  BALH_3476: signal recognition particle subunit FFH/SRP54 (srp54) [K03106; EC 3.6.5.4]
  BALH_3478: signal recognition particle-docking protein FtsY [K03110]
  arsA (BALH_0309): arsenite efflux ATP-binding protein ArsA [K01551; EC 7.3.2.7, 7.3.-.-]
  BALH_2006: sec-independent protein translocase protein [K03116]
  BALH_2007: sec-independent protein translocase [K03118]
  sipS (BALH_0413): signal peptidase I [K03100; EC 3.4.21.89]
  BALH_1004: signal peptidase I [K03100; EC 3.4.21.89]
  BALH_2754: signal peptidase I [K03100; EC 3.4.21.89]
  BALH_2764: signal peptidase I [K03100; EC 3.4.21.89]
  BALH_3470: type I signal peptidase, Serine peptidase, MEROPS family S26A [K03100; EC 3.4.21.89]
  BALH_3524: signal peptidase II, Aspartic peptidase, MEROPS family A08 [K03101; EC 3.4.23.36]
  BALH_1140: Signal peptidase I, Serine peptidase, MEROPS family S26B [K13280; EC 3.4.21.89]
